Citrate cycle (TCA cycle) in an organism or community that the file does not name
Subsystem of GFM_MEintmetabat6647_SEED_model (celawson87/reverseEcology), a genome-scale metabolic model of an organism or community that the file does not name. It holds 10 reactions and 6 genes.
The model file names no subsystems; reactions are grouped by the subsystem or pathway that their identifiers have in BiGG, VMH, KEGG or MetaCyc, so a group may be only a fragment of its pathway.

1. Isocitrate:NADP+ oxidoreductase (decarboxylating), EC 1.1.1.42
   NADP + Isocitrate ⇌ H+ + Oxalosuccinate + NADPH  (cytosol_0)
   Genes: kb|g.236123.CDS.776

2. Oxalosuccinate:NADP+ oxidoreductase (decarboxylating), EC 1.1.1.42
   H+ + Oxalosuccinate → CO2 + 2-Oxoglutarate  (cytosol_0)
   Genes: kb|g.236123.CDS.776

3. 2-Oxoglutarate:Thiamin diphosphate 2-oxidoreductase(decarboxylating, EC 1.2.4.2
   H+ + 2-Oxoglutarate + TPP → 3-Carboxy-1-hydroxypropyl-ThPP + CO2  (cytosol_0)
   Genes: kb|g.236123.CDS.114

4. 3-Carboxy-1-hydroxypropyl-ThPP:lipoamde, EC 1.2.4.2
   Lipoamide + 3-Carboxy-1-hydroxypropyl-ThPP ⇌ S-Succinyldihydrolipoamide + TPP  (cytosol_0)
   Genes: kb|g.236123.CDS.114

5. succinyl-CoA:enzyme N6-(dihydrolipoyl)lysine S-succinyltransferase, EC 2.3.1.61
   Dihydrolipoamide + Succinyl-CoA ⇌ S-Succinyldihydrolipoamide + CoA  (cytosol_0)
   Genes: kb|g.236123.CDS.114

6. (S)-malate:NAD+ oxidoreductase, EC 1.1.1.37
   L-Malate + NAD ⇌ H+ + Oxaloacetate + NADH  (cytosol_0)
   Genes: kb|g.236123.CDS.777

7. Citrate oxaloacetate-lyase ((pro-3S)-CH2COO- -> acetyl-CoA), EC 2.3.3.1
   Oxaloacetate + H2O + Acetyl-CoA → Citrate + H+ + CoA  (cytosol_0)
   Genes: kb|g.236123.CDS.664

8. citrate hydro-lyase, EC 4.2.1.3
   Citrate ⇌ cis-Aconitate + H2O  (cytosol_0)
   Genes: unknown gene and kb|g.236123.CDS.481

9. isocitrate hydro-lyase, EC 4.2.1.3
   Isocitrate ⇌ cis-Aconitate + H2O  (cytosol_0)
   Genes: unknown gene and kb|g.236123.CDS.481

10. (S)-Malate hydro-lyase, EC 4.2.1.2
   L-Malate ⇌ H2O + Fumarate  (cytosol_0)
   Genes: kb|g.236123.CDS.443

Genes: kb|g.236123.CDS.776, kb|g.236123.CDS.777, kb|g.236123.CDS.481, kb|g.236123.CDS.114, kb|g.236123.CDS.443, kb|g.236123.CDS.664